One subsystem of Path2Models BMID000000141160, a genome-scale metabolic model of Campylobacter hominis (strain ATCC BAA-381 / LMG 19568 / NCTC 13146 / CH001A): 4 reactions and 5 genes.
The model assigns no subsystems; reactions are grouped by the KEGG pathway of their KEGG reaction, so a group may be only a fragment of its pathway. Arrows are two-way because the pipeline did not curate directions.

1. O3-acetyl-L-serine:hydrogen-sulfide 2-amino-2-carboxyethyltransferase, EC 2.5.1.47, 2.5.1.49, 2.5.1.65, 4.2.99.8
   acetate + L-cysteine zwitterion <=> O-acetyl-L-serine zwitterion + hydrogen sulfide  (intracellular)
   Genes: CHAB381_0889 or MetaCyc_GHCX_893_MONOMER

2. acetyl-CoA:L-serine O-acetyltransferase, EC 2.3.1.30
   CoA + O-acetyl-L-serine zwitterion <=> acetyl-CoA(4-) + L-serine  (intracellular)
   Genes: CHAB381_0927 or MetaCyc_GHCX_931_MONOMER

3. 3'-Phospho-5'-adenylyl sulfate 3'-phosphohydrolase, EC 3.1.3.7
   H2O + 3'-phosphoadenosine-5'-phosphosulfate <=> adenosine 5'-phosphosulfate + phosphate  (intracellular)
   Genes: CHAB381_1547

4. ATP:adenylylsulfate 3'-phosphotransferase, EC 2.7.1.25
   H(+) + 3'-phosphoadenosine-5'-phosphosulfate + ADP <=> adenosine 5'-phosphosulfate + ATP  (intracellular)
   Genes: CHAB381_1547

Genes: CHAB381_0889, MetaCyc_GHCX_893_MONOMER, CHAB381_0927, MetaCyc_GHCX_931_MONOMER, CHAB381_1547

Subsystem: Sulfur metabolism